One subsystem of 180_genome (pavan-kumar-s/community_modelling), a genome-scale metabolic model of an organism or community that the file does not name: 6 reactions and 7 genes.

- Acetyl-CoA + L-Serine -> CoA + O-Acetyl-L-serine in the cytosol. acetyl-CoA:L-serine O-acetyltransferase (EC 2.3.1.30), encoded by NODE_1_1854380_1853766.
- O-Acetyl-L-serine + H2S -> Acetate + L-Cysteine in the cytosol. O3-acetyl-L-serine:hydrogen-sulfide 2-amino-2-carboxyethyltransferase (EC 2.5.1.47), encoded by NODE_1_1472238_1471324 or NODE_2_211118_210192.
- O-Acetyl-L-serine + H2S2O3 <-> H+ + Acetate + S-sulfocysteine in the cytosol. O3-Acetyl-L-serine acetate-lyase (adding hydrogen sulfide) (EC 2.5.1.47), encoded by NODE_1_1472238_1471324 or NODE_2_211118_210192.
- O-Acetyl-L-serine + Selenide <-> H+ + Acetate + L-Selenocysteine in the cytosol. cysteine synthase (Selenide) (EC 2.5.1.47), encoded by NODE_1_1472238_1471324 or NODE_2_211118_210192.
- O-Acetyl-L-serine + Selenide -> H+ + Acetate + Selenocysteine in the cytosol. O3-Acetyl-L-serine acetate-lyase (adding hydrogen sulfide) (EC 2.5.1.47), encoded by NODE_1_1472238_1471324 or NODE_2_211118_210192.
- O-Acetyl-L-serine + H2S2O3 + trdrd -> H+ + Acetate + L-Cysteine + Sulfite + trdox in the cytosol. O3-acetyl-L-serine:thiosulfate 2-amino-2-carboxyethyltransferase (reducing, L-cysteine-forming) (EC 2.5.1.49), encoded by NODE_1_1075477_1076745 or NODE_1_2252387_2253655 or NODE_1_1472238_1471324 or NODE_1_5644_4466 or NODE_1_9151_10353 or NODE_2_211118_210192.

Genes: NODE_1_1854380_1853766, NODE_1_1472238_1471324, NODE_2_211118_210192, NODE_1_1075477_1076745, NODE_1_2252387_2253655, NODE_1_5644_4466, NODE_1_9151_10353

Subsystem: L-cysteine biosynthesis I